One subsystem of Anaerofustis stercorihominis DSM 17244 (cgj-tang/MAMBO_MCMC_run), a genome-scale metabolic model of Anaerofustis stercorihominis DSM 17244: 4 reactions and 1 gene.
The model file names no subsystems; reactions are grouped by the subsystem or pathway that their identifiers have in BiGG, VMH, KEGG or MetaCyc, so a group may be only a fragment of its pathway.

reaction | equation | compartment | EC | gene rule | PMID
N-acetyl-L,L-diaminopimelate deacetylase irreversible | Water + N6-Acetyl-LL-2,6-diaminoheptanedioate → LL-2,6-Diaminoheptanedioate + acetate | cytosol | - | 6666666.58838.peg.1059 [g138] | -
L-2-Amino-6-oxopimelate conversion to 2,3,4,5-Tetrahydrodipicolinate (spontaneous) | L-2-Amino-6-oxopimelate → Water + proton + 2,3,4,5-Tetrahydrodipicolinate | cytosol | - | - | -
L,L-diaminopimelate aminotransferase (irreversible) | L-glutamate(1-) + Water + proton + 2,3,4,5-Tetrahydrodipicolinate → LL-2,6-Diaminoheptanedioate + 2-Oxoglutarate | cytosol | - | - | -
Acetyl-L,L-diaminopimelate aminotransferase | 2-Oxoglutarate + N6-Acetyl-LL-2,6-diaminoheptanedioate ⇌ N Acetyl L 2 amino 6 oxopimelate + L-glutamate(1-) | cytosol | 2.6.1.- | - | -

Subsystem: Lysine metabolism